Fluorobenzoate degradation in an organism or community that the file does not name
Subsystem of 1496.5997.PATRIC.KEGGprot.bhi (csbl/cdifficile_diet_interactions), a genome-scale metabolic model of an organism or community that the file does not name. It holds 3 reactions and 3 genes.
The model file names no subsystems; reactions are grouped by the subsystem or pathway that their identifiers have in BiGG, VMH, KEGG or MetaCyc, so a group may be only a fragment of its pathway.
Gene identifiers with a prefix, such as bkw:BkAM31D_16425, appear to be sequence matches in KEGG and can belong to other species.

- 4-Fluoromuconolactone → 3-Fluoro-cis,cis-muconate + H+ in the cytosol. 4-fluoromuconolactone lyase (decyclizing) (EC 5.5.1.1), encoded by bkw:BkAM31D_16425.
- 5-Fluoromuconolactone + H2O ⇌ F- + 2 H+ + Maleylacetate in the cytosol. 5-fluoromuconolactone lactonohydrolase (EC 3.1.1.45), encoded by mgy:MGMSRv2__3679 or pla:Plav_2252.
- H2O + 4-Fluoromuconolactone ⇌ 2 H+ + F- + Maleylacetate in the cytosol. 4-fluoromuconolactone lactonohydrolase (EC 3.1.1.45), encoded by mgy:MGMSRv2__3679 or pla:Plav_2252.